One subsystem of Lactobacillus salivarius strain KLA002 (Tjmoutinho/Lactobacillus), a genome-scale metabolic model of Ligilactobacillus salivarius: 8 reactions and 12 genes.
The model file names no subsystems; reactions are grouped by the subsystem or pathway that their identifiers have in BiGG, VMH, KEGG or MetaCyc, so a group may be only a fragment of its pathway.

1. (R)-Lactate:ferricytochrome-c 2-oxidoreductase, EC 1.1.2.4
   2 Cytochrome c3+ + D-Lactate ⇌ Pyruvate + 2 H+ + 2 Cytochrome c2+  (cytosol)
   Genes: 1624__SBML_DOTTSBML_DOT__peg_._1930 or 1624__SBML_DOTTSBML_DOT__peg_._62

2. Pyruvate:oxygen 2-oxidoreductase (phosphorylating), EC 1.2.3.3
   O2 + Phosphate + Pyruvate + H+ → CO2 + H2O2 + Acetylphosphate  (cytosol)
   Genes: 1624__SBML_DOTTSBML_DOT__peg_._2212 or 1624__SBML_DOTTSBML_DOT__peg_._2282

3. Acetyl phosphate phosphohydrolase, EC 3.6.1.7
   H2O + Acetylphosphate → Phosphate + Acetate + H+  (cytosol)
   Genes: 1624__SBML_DOTTSBML_DOT__peg_._1416

4. (R)-Lactate:NAD+ oxidoreductase, EC 1.1.1.28
   NAD + D-Lactate ⇌ NADH + Pyruvate + H+  (cytosol)
   Genes: (1624__SBML_DOTTSBML_DOT__peg_._1930 or 1624__SBML_DOTTSBML_DOT__peg_._62) or (1624__SBML_DOTTSBML_DOT__peg_._1930 or 1624__SBML_DOTTSBML_DOT__peg_._62)

5. (S)-Lactate:ferricytochrome-c 2-oxidoreductase, EC 1.1.2.3
   2 Cytochrome c3+ + L-Lactate ⇌ Pyruvate + 2 H+ + 2 Cytochrome c2+  (cytosol)
   Genes: 1624__SBML_DOTTSBML_DOT__peg_._2125 or 1624__SBML_DOTTSBML_DOT__peg_._2202 or 1624__SBML_DOTTSBML_DOT__peg_._841

6. Acetyl-CoA:formate C-acetyltransferase, EC 2.3.1.54
   Acetyl-CoA + Formate ⇌ CoA + Pyruvate  (cytosol)
   Genes: 1624__SBML_DOTTSBML_DOT__peg_._1890 or 1624__SBML_DOTTSBML_DOT__peg_._1889

7. oxaloacetate carboxy-lyase (pyruvate-forming), EC 1.1.1.38, 1.1.1.40, 4.1.1.112
   Oxaloacetate + H+ → CO2 + Pyruvate  (cytosol)
   Genes: 1624__SBML_DOTTSBML_DOT__peg_._267

8. (S)-malate:NAD+ oxidoreductase (decarboxylating), EC 1.1.1.38, 1.1.1.39
   NAD + L-Malate → NADH + CO2 + Pyruvate  (cytosol)
   Genes: 1624__SBML_DOTTSBML_DOT__peg_._855

Subsystem: Pyruvate metabolism